Transport, Inner Membrane in an organism or community that the file does not name (part 2 of 2)
Subsystem of P2_C2 (Mvgnu/glyclact), a genome-scale metabolic model of an organism or community that the file does not name. It holds 215 reactions and 132 genes.
The model file names no subsystems; reactions are grouped by the subsystem or pathway that their identifiers have in BiGG, VMH, KEGG or MetaCyc, so a group may be only a fragment of its pathway.

- ATP [cytosol] + H2O [cytosol] + D-Methionine [periplasm] → ADP [cytosol] + H+ [cytosol] + D-Methionine [cytosol] + Phosphate [cytosol]. D-methionine transport via ABC system (periplasm), encoded by IIHBOHIA_00384 or IIHBOHIA_01180 or (IIHBOHIA_00383 and IIHBOHIA_00384) or (IIHBOHIA_00383 and IIHBOHIA_01180). Rhea 29767, 29768; MetaNetX MNXR101472.
- ATP [cytosol] + H2O [cytosol] + L-Methionine [periplasm] → ADP [cytosol] + H+ [cytosol] + L-Methionine [cytosol] + Phosphate [cytosol]. L-methionine transport via ABC system (periplasm), encoded by IIHBOHIA_00384 or IIHBOHIA_01180 or IIHBOHIA_02746 or (IIHBOHIA_00383 and IIHBOHIA_00384) or (IIHBOHIA_00383 and IIHBOHIA_01180). Rhea 29779, 29780; MetaNetX MNXR101489.
- H+ [periplasm] + Magnesium [periplasm] → H+ [cytosol] + Magnesium [cytosol]. Magnesium transport in via proton symport (periplasm), encoded by IIHBOHIA_00442. MetaNetX MNXR101553.
- D-Mannitol [periplasm] + Phosphoenolpyruvate [cytosol] → D-Mannitol 1-phosphate [cytosol] + Pyruvate [cytosol]. Mannitol transport via PEP:Pyr PTS (periplasm), encoded by IIHBOHIA_00241. MetaNetX MNXR101677.
- H+ [periplasm] + Manganese [periplasm] → H+ [cytosol] + Manganese [cytosol]. Manganese (Mn+2) transport in via proton symport (periplasm), encoded by IIHBOHIA_01295 and IIHBOHIA_01296 and IIHBOHIA_01297. Rhea 29007, 29008; MetaNetX MNXR101681.
- ATP [cytosol] + H2O [cytosol] + Methanesulfonate [periplasm] → ADP [cytosol] + H+ [cytosol] + Methanesulfonate [cytosol] + Phosphate [cytosol]. Methanesulfonate transport via ABC system (periplasm), encoded by IIHBOHIA_00008 or IIHBOHIA_00009 or IIHBOHIA_03773 or (IIHBOHIA_03375 and IIHBOHIA_03377) or (IIHBOHIA_03377 and IIHBOHIA_03774) or (IIHBOHIA_00008 and IIHBOHIA_00009 and IIHBOHIA_00010). MetaNetX MNXR101741.
- NMN [periplasm] → NMN [cytosol]. NMN permease (periplasm), encoded by IIHBOHIA_00354 or IIHBOHIA_00469. Rhea 28482, 28483; MetaNetX MNXR101972.
- ATP [cytosol] + H2O [cytosol] + Nitrate [periplasm] → ADP [cytosol] + H+ [cytosol] + Nitrate [cytosol] + Phosphate [cytosol]. Nitrate transport via ABC system (periplasm) (EC 3.6.3.26), encoded by IIHBOHIA_02788 or IIHBOHIA_03377 or IIHBOHIA_03774. Rhea 13181, 13182; MetaNetX MNXR101991.
- ATP [cytosol] + H2O [cytosol] + Ornithine [periplasm] → ADP [cytosol] + H+ [cytosol] + Ornithine [cytosol] + Phosphate [cytosol]. Ornithine transport via ABC system (periplasm) (EC 3.6.3.21), encoded by IIHBOHIA_02120 or (IIHBOHIA_02119 and IIHBOHIA_02120) or (IIHBOHIA_02119 and IIHBOHIA_03263). Rhea 29883, 29884; MetaNetX MNXR102222.
- ATP [cytosol] + H2O [cytosol] + 1,2-didodecanoyl-sn-glycerol 3-phosphate [cytosol] → ADP [cytosol] + H+ [cytosol] + 1,2-didodecanoyl-sn-glycerol 3-phosphate [periplasm] + Phosphate [cytosol]. Phosphatidate transport via ABC system (n-C12:0, periplasm), encoded by IIHBOHIA_02468 or IIHBOHIA_03420 or IIHBOHIA_03446. MetaNetX MNXR102304.
- ATP [cytosol] + H2O [cytosol] + 1,2-ditetradecanoyl-sn-glycerol 3-phosphate [cytosol] → ADP [cytosol] + H+ [cytosol] + 1,2-ditetradecanoyl-sn-glycerol 3-phosphate [periplasm] + Phosphate [cytosol]. Phosphatidate transport via ABC system (n-C14:0, periplasm), encoded by IIHBOHIA_02468 or IIHBOHIA_03446. MetaNetX MNXR102305.
- ATP [cytosol] + H2O [cytosol] + 1,2-ditetradec-7-enoyl-sn-glycerol 3-phosphate [cytosol] → ADP [cytosol] + H+ [cytosol] + 1,2-ditetradec-7-enoyl-sn-glycerol 3-phosphate [periplasm] + Phosphate [cytosol]. Phosphatidate transport via ABC system (n-C14:1, periplasm), encoded by IIHBOHIA_02468 or IIHBOHIA_03446. MetaNetX MNXR102306.
- ATP [cytosol] + H2O [cytosol] + 1,2-dihexadecanoyl-sn-glycerol 3-phosphate [cytosol] → ADP [cytosol] + H+ [cytosol] + 1,2-dihexadecanoyl-sn-glycerol 3-phosphate [periplasm] + Phosphate [cytosol]. Phosphatidate transport via ABC system (n-C16:0, periplasm), encoded by IIHBOHIA_02468 or IIHBOHIA_03420 or IIHBOHIA_03446. MetaNetX MNXR102307.
- ATP [cytosol] + H2O [cytosol] + 1,2-dihexadec-9-enoyl-sn-glycerol 3-phosphate [cytosol] → ADP [cytosol] + H+ [cytosol] + 1,2-dihexadec-9-enoyl-sn-glycerol 3-phosphate [periplasm] + Phosphate [cytosol]. Phosphatidate transport via ABC system (n-C16:1, periplasm), encoded by IIHBOHIA_02468 or IIHBOHIA_03420 or IIHBOHIA_03446. MetaNetX MNXR102308.
- ATP [cytosol] + H2O [cytosol] + 1,2-dioctadecanoyl-sn-glycerol 3-phosphate [cytosol] → ADP [cytosol] + H+ [cytosol] + 1,2-dioctadecanoyl-sn-glycerol 3-phosphate [periplasm] + Phosphate [cytosol]. Phosphatidate transport via ABC system (n-C18:0, periplasm), encoded by IIHBOHIA_02468 or IIHBOHIA_03420 or IIHBOHIA_03446. MetaNetX MNXR102309.
- ATP [cytosol] + H2O [cytosol] + 1,2-dioctadec-11-enoyl-sn-glycerol 3-phosphate [cytosol] → ADP [cytosol] + H+ [cytosol] + 1,2-dioctadec-11-enoyl-sn-glycerol 3-phosphate [periplasm] + Phosphate [cytosol]. Phosphatidate transport via ABC system (n-C18:1, periplasm), encoded by IIHBOHIA_02468 or IIHBOHIA_03420 or IIHBOHIA_03446. MetaNetX MNXR102310.
- ATP [cytosol] + H2O [cytosol] + Phosphatidylethanolamine (didodecanoyl, n-C12:0) [cytosol] → ADP [cytosol] + H+ [cytosol] + Phosphatidylethanolamine (didodecanoyl, n-C12:0) [periplasm] + Phosphate [cytosol]. Phosphatidylethanolamine transport via ABC system (n-C12:0, periplasm), encoded by IIHBOHIA_02468 or IIHBOHIA_03420 or IIHBOHIA_03446. MetaNetX MNXR102441.
- ATP [cytosol] + H2O [cytosol] + Phosphatidylethanolamine (ditetradec-7-enoyl, n-C14:1) [cytosol] → ADP [cytosol] + H+ [cytosol] + Phosphatidylethanolamine (ditetradec-7-enoyl, n-C14:1) [periplasm] + Phosphate [cytosol]. Phosphatidylethanolamine transport via ABC system (n-C14:1, periplasm), encoded by IIHBOHIA_02468 or IIHBOHIA_03420 or IIHBOHIA_03446. MetaNetX MNXR102443.
- ATP [cytosol] + H2O [cytosol] + Phosphatidylethanolamine (dihexadec-9enoyl, n-C16:1) [cytosol] → ADP [cytosol] + H+ [cytosol] + Phosphatidylethanolamine (dihexadec-9enoyl, n-C16:1) [periplasm] + Phosphate [cytosol]. Phosphatidylethanolamine transport via ABC system (n-C16:1, periplasm), encoded by IIHBOHIA_02468 or IIHBOHIA_03420 or IIHBOHIA_03446. MetaNetX MNXR102445.
- ATP [cytosol] + H2O [cytosol] + Phosphatidylglycerol (didodecanoyl, n-C12:0) [cytosol] → ADP [cytosol] + H+ [cytosol] + Phosphatidylglycerol (didodecanoyl, n-C12:0) [periplasm] + Phosphate [cytosol]. Phosphatidylglycerol transport via ABC system (n-C12:0, periplasm), encoded by IIHBOHIA_02468 or IIHBOHIA_03420 or IIHBOHIA_03446. MetaNetX MNXR102516.
- ATP [cytosol] + H2O [cytosol] + Phosphatidylglycerol (ditetradecanoyl, n-C14:0) [cytosol] → ADP [cytosol] + H+ [cytosol] + Phosphatidylglycerol (ditetradecanoyl, n-C14:0) [periplasm] + Phosphate [cytosol]. Phosphatidylglycerol transport via ABC system (n-C14:0, periplasm), encoded by IIHBOHIA_02468 or IIHBOHIA_03420 or IIHBOHIA_03446. MetaNetX MNXR102517.
- ATP [cytosol] + H2O [cytosol] + Phosphatidylglycerol (ditetradec-7-enoyl, n-C14:1) [cytosol] → ADP [cytosol] + H+ [cytosol] + Phosphatidylglycerol (ditetradec-7-enoyl, n-C14:1) [periplasm] + Phosphate [cytosol]. Phosphatidylglycerol transport via ABC system (n-C14:1, periplasm), encoded by IIHBOHIA_02468 or IIHBOHIA_03420 or IIHBOHIA_03446. MetaNetX MNXR102518.
- ATP [cytosol] + H2O [cytosol] + Phosphatidylglycerol (dihexadecanoyl, n-C16:0) [cytosol] → ADP [cytosol] + H+ [cytosol] + Phosphatidylglycerol (dihexadecanoyl, n-C16:0) [periplasm] + Phosphate [cytosol]. Phosphatidylglycerol transport via ABC system (n-C16:0, periplasm), encoded by IIHBOHIA_02468 or IIHBOHIA_03420 or IIHBOHIA_03446. MetaNetX MNXR102519.
- ATP [cytosol] + H2O [cytosol] + Phosphatidylglycerol (dihexadec-9-enoyl, n-C16:1) [cytosol] → ADP [cytosol] + H+ [cytosol] + Phosphatidylglycerol (dihexadec-9-enoyl, n-C16:1) [periplasm] + Phosphate [cytosol]. Phosphatidylglycerol transport via ABC system (n-C16:1, periplasm), encoded by IIHBOHIA_02468 or IIHBOHIA_03420 or IIHBOHIA_03446. MetaNetX MNXR102520.
- ATP [cytosol] + H2O [cytosol] + Phosphatidylglycerol (dioctadecanoyl, n-C18:0) [cytosol] → ADP [cytosol] + H+ [cytosol] + Phosphatidylglycerol (dioctadecanoyl, n-C18:0) [periplasm] + Phosphate [cytosol]. Phosphatidylglycerol transport via ABC system (n-C18:0, periplasm), encoded by IIHBOHIA_02468 or IIHBOHIA_03420 or IIHBOHIA_03446. MetaNetX MNXR102521.
- ATP [cytosol] + H2O [cytosol] + Phosphatidylglycerol (dioctadec-11-enoyl, n-C18:1) [cytosol] → ADP [cytosol] + H+ [cytosol] + Phosphatidylglycerol (dioctadec-11-enoyl, n-C18:1) [periplasm] + Phosphate [cytosol]. Phosphatidylglycerol transport via ABC system (n-C18:1, periplasm), encoded by IIHBOHIA_02468 or IIHBOHIA_03420 or IIHBOHIA_03446. MetaNetX MNXR102524.
- ATP [cytosol] + H2O [cytosol] + Phosphatidylglycerophosphate (didodecanoyl, n-C12:0) [cytosol] → ADP [cytosol] + H+ [cytosol] + Phosphatidylglycerophosphate (didodecanoyl, n-C12:0) [periplasm] + Phosphate [cytosol]. Phosphatidylglycerophosphate transport via ABC system (n-C12:0, periplasm), encoded by IIHBOHIA_02468 or IIHBOHIA_03420 or IIHBOHIA_03446. MetaNetX MNXR102550.
- ATP [cytosol] + H2O [cytosol] + Phosphatidylglycerophosphate (ditetradecanoyl, n-C14:0) [cytosol] → ADP [cytosol] + H+ [cytosol] + Phosphatidylglycerophosphate (ditetradecanoyl, n-C14:0) [periplasm] + Phosphate [cytosol]. Phosphatidylglycerophosphate transport via ABC system (n-C14:0, periplasm), encoded by IIHBOHIA_02468 or IIHBOHIA_03420 or IIHBOHIA_03446. MetaNetX MNXR102551.
- ATP [cytosol] + H2O [cytosol] + Phosphatidylglycerophosphate (ditetradec-7-enoyl, n-C14:1) [cytosol] → ADP [cytosol] + H+ [cytosol] + Phosphatidylglycerophosphate (ditetradec-7-enoyl, n-C14:1) [periplasm] + Phosphate [cytosol]. Phosphatidylglycerophosphate transport via ABC system (n-C14:1, periplasm), encoded by IIHBOHIA_02468 or IIHBOHIA_03420 or IIHBOHIA_03446. MetaNetX MNXR102552.
- ATP [cytosol] + H2O [cytosol] + Phosphatidylglycerophosphate (dihexadecanoyl, n-C16:0) [cytosol] → ADP [cytosol] + H+ [cytosol] + Phosphatidylglycerophosphate (dihexadecanoyl, n-C16:0) [periplasm] + Phosphate [cytosol]. Phosphatidylglycerophosphate transport via ABC system (n-C16:0, periplasm), encoded by IIHBOHIA_02468 or IIHBOHIA_03420 or IIHBOHIA_03446. MetaNetX MNXR102553.
- ATP [cytosol] + H2O [cytosol] + Phosphatidylglycerophosphate (dihexadec-9-enoyl, n-C16:1) [cytosol] → ADP [cytosol] + H+ [cytosol] + Phosphatidylglycerophosphate (dihexadec-9-enoyl, n-C16:1) [periplasm] + Phosphate [cytosol]. Phosphatidylglycerophosphate transport via ABC system (n-C16:1, periplasm), encoded by IIHBOHIA_02468 or IIHBOHIA_03420 or IIHBOHIA_03446. MetaNetX MNXR102554.
- ATP [cytosol] + H2O [cytosol] + Phosphatidylglycerophosphate (dioctadecanoyl, n-C18:0) [cytosol] → ADP [cytosol] + H+ [cytosol] + Phosphatidylglycerophosphate (dioctadecanoyl, n-C18:0) [periplasm] + Phosphate [cytosol]. Phosphatidylglycerophosphate transport via ABC system (n-C18:0, periplasm), encoded by IIHBOHIA_02468 or IIHBOHIA_03420 or IIHBOHIA_03446. MetaNetX MNXR102555.
- ATP [cytosol] + H2O [cytosol] + Phosphatidylglycerophosphate (dioctadec-11-enoyl, n-C18:1) [cytosol] → ADP [cytosol] + H+ [cytosol] + Phosphatidylglycerophosphate (dioctadec-11-enoyl, n-C18:1) [periplasm] + Phosphate [cytosol]. Phosphatidylglycerophosphate transport via ABC system (n-C18:1, periplasm), encoded by IIHBOHIA_02468 or IIHBOHIA_03420 or IIHBOHIA_03446. MetaNetX MNXR102558.
- H2O [cytosol] + Diphosphate [cytosol] → H+ [periplasm] + 2 Phosphate [cytosol]. Inorganic diphosphatase (one proton translocation) (periplasm) (EC 3.6.1.1), encoded by IIHBOHIA_01974. Rhea 24576, 24577; KEGG R00004; MetaNetX MNXR100808.
- H+ [periplasm] + Propionate (n-C3:0) [periplasm] → H+ [cytosol] + Propionate (n-C3:0) [cytosol]. H+/Propionate symporter (periplasm), no gene assigned. MetaNetX MNXR103092.
- ATP [cytosol] + H2O [cytosol] + L-Prolinylglycine [periplasm] → ADP [cytosol] + H+ [cytosol] + Phosphate [cytosol] + L-Prolinylglycine [cytosol]. L-Prolinylglycine (Pro-Gly) transport via ABC system (periplasm), encoded by (IIHBOHIA_00138 and IIHBOHIA_00719 and IIHBOHIA_01946 and IIHBOHIA_01949) or (IIHBOHIA_00138 and IIHBOHIA_01226 and IIHBOHIA_01285 and IIHBOHIA_01949) or (IIHBOHIA_00138 and IIHBOHIA_00139 and IIHBOHIA_00719 and IIHBOHIA_01946 and IIHBOHIA_01949). MetaNetX MNXR103190.
- ATP [cytosol] + H2O [cytosol] + L-Proline [periplasm] → ADP [cytosol] + H+ [cytosol] + Phosphate [cytosol] + L-Proline [cytosol]. L-proline transport via ABC system (periplasm), encoded by IIHBOHIA_00874 or IIHBOHIA_02746 or IIHBOHIA_02788 or IIHBOHIA_03960 or IIHBOHIA_04068 or (IIHBOHIA_00874 and IIHBOHIA_02788) or (IIHBOHIA_03960 and IIHBOHIA_03961). Rhea 29815, 29816; MetaNetX MNXR103210.
- ATP [cytosol] + H2O [cytosol] + Putrescine [periplasm] → ADP [cytosol] + H+ [cytosol] + Phosphate [cytosol] + Putrescine [cytosol]. Putrescine transport via ABC system (periplasm) (EC 3.6.3.31), encoded by IIHBOHIA_00293. Rhea 29995, 29996; MetaNetX MNXR103338.
- H+ [periplasm] + Pyruvate [periplasm] → H+ [cytosol] + Pyruvate [cytosol]. Pyruvate reversible transport via proton symport (periplasm), no gene assigned. MetaNetX MNXR103385.
- 3 Hydroxytetradecanoic acid [periplasm] ⇌ 3 Hydroxytetradecanoic acid [cytosol]. R 3 Hydroxy acid transport diffusion C140   periplasm, no gene assigned.
- 3 Hydroxy 5 phenylpentanoic acic [periplasm] ⇌ 3 Hydroxy 5 phenylpentanoic acic [cytosol]. R 3 Hydroxyphenyl acid transport diffusion C50   periplasm, no gene assigned.
- 3 Hydroxy 6 phenylhexanoic acid [periplasm] ⇌ 3 Hydroxy 6 phenylhexanoic acid [cytosol]. R 3 Hydroxyphenyl acid transport diffusion C60   periplasm, no gene assigned.
- 3 Hydroxy 7 phenylheptanoic acid [periplasm] ⇌ 3 Hydroxy 7 phenylheptanoic acid [cytosol]. R 3 Hydroxyphenyl acid transport diffusion C70   periplasm, no gene assigned.
- 3 Hydroxy 8 phenyloctanoic acid [periplasm] ⇌ 3 Hydroxy 8 phenyloctanoic acid [cytosol]. R 3 Hydroxyphenyl acid transport diffusion C80   periplasm, no gene assigned.
- ATP [cytosol] + H2O [cytosol] + D-Ribose [periplasm] → ADP [cytosol] + H+ [cytosol] + Phosphate [cytosol] + D-Ribose [cytosol]. D-ribose transport via ABC system (periplasm) (EC 3.6.3.17), encoded by IIHBOHIA_01123 or IIHBOHIA_03815 or (IIHBOHIA_00677 and IIHBOHIA_01852) or (IIHBOHIA_01785 and IIHBOHIA_01786) or (IIHBOHIA_00809 and IIHBOHIA_04006 and IIHBOHIA_04007) or (IIHBOHIA_01344 and IIHBOHIA_03816 and IIHBOHIA_04006) or (IIHBOHIA_01784 and IIHBOHIA_01785 and IIHBOHIA_01787) or (IIHBOHIA_01785 and IIHBOHIA_01786 and IIHBOHIA_01787) or (IIHBOHIA_01784 and IIHBOHIA_01785 and IIHBOHIA_01786 and IIHBOHIA_01787). Rhea 29903, 29904; MetaNetX MNXR104034.
- ATP [cytosol] + H2O [cytosol] + Salmochelin-S4 [cytosol] → ADP [cytosol] + H+ [cytosol] + Phosphate [cytosol] + Salmochelin-S4 [periplasm]. Salmochelin S4 transport via ABC system periplasm, encoded by IIHBOHIA_03419. MetaNetX MNXR104260.
- ATP [cytosol] + H2O [cytosol] + Sulfite [periplasm] → ADP [cytosol] + H+ [cytosol] + Phosphate [cytosol] + Sulfite [cytosol]. Sulfite transport via ABC system (periplasm), encoded by IIHBOHIA_02785. MetaNetX MNXR104458.
- Sodium [periplasm] + Sulfate [periplasm] → Sodium [cytosol] + Sulfate [cytosol]. Sulfate transport via sodium symport, encoded by IIHBOHIA_01686.
- H+ [periplasm] + Spermidine [cytosol] → H+ [cytosol] + Spermidine [periplasm]. Spermidine transport out via proton antiport (periplasm), encoded by IIHBOHIA_01151. Rhea 28735, 28736; MetaNetX MNXR104497.
- Phosphoenolpyruvate [cytosol] + Sucrose [periplasm] → Pyruvate [cytosol] + Sucrose 6-phosphate [cytosol]. Sucrose transport via PEP:Pyr  (periplasm), encoded by IIHBOHIA_00241 and IIHBOHIA_02899. MetaNetX MNXR104643.
- ATP [cytosol] + H2O [cytosol] + Sulfoacetate [periplasm] → ADP [cytosol] + H+ [cytosol] + Phosphate [cytosol] + Sulfoacetate [cytosol]. Sulfoacetate transport via ABC system (periplasm), encoded by IIHBOHIA_00008 or IIHBOHIA_00009 or IIHBOHIA_03773 or (IIHBOHIA_03375 and IIHBOHIA_03377) or (IIHBOHIA_03377 and IIHBOHIA_03774) or (IIHBOHIA_00008 and IIHBOHIA_00009 and IIHBOHIA_00010). MetaNetX MNXR104645.
- ATP [cytosol] + H2O [cytosol] + Taurine [periplasm] → ADP [cytosol] + H+ [cytosol] + Phosphate [cytosol] + Taurine [cytosol]. Taurine transport via ABC system (periplasm) (EC 3.6.3.36), encoded by IIHBOHIA_03377 or IIHBOHIA_03773 or (IIHBOHIA_03375 and IIHBOHIA_03377) or (IIHBOHIA_03377 and IIHBOHIA_03774) or (IIHBOHIA_00008 and IIHBOHIA_00009 and IIHBOHIA_00010). Rhea 14613, 14614; MetaNetX MNXR104732.
- Thiocyanate [periplasm] ⇌ Thiocyanate [cytosol]. Thiocyanate transport via diffusion  periplasm to periplasm, spontaneous (no gene).
- ATP [cytosol] + H2O [cytosol] + Thiamin [periplasm] → ADP [cytosol] + H+ [cytosol] + Phosphate [cytosol] + Thiamin [cytosol]. Thiamine transport via ABC system (periplasm), encoded by IIHBOHIA_00291 or (IIHBOHIA_00291 and IIHBOHIA_00292). MetaNetX MNXR138862.
- 2 4 6 Trinitrotoluene [periplasm] → 2 4 6 Trinitrotoluene [cytosol]. Trinitrotoluene transport via diffusion  periplasm to cytosol  irreversible, no gene assigned.
- Phosphoenolpyruvate [cytosol] + Trehalose [periplasm] → Pyruvate [cytosol] + Alpha,alpha'-Trehalose 6-phosphate [cytosol]. Trehalose transport via PEP:Pyr PTS (periplasm) (EC 2.7.1.69), encoded by IIHBOHIA_00241 and IIHBOHIA_02899. MetaNetX MNXR104931.
- H+ [periplasm] + Tetracycline [periplasm] → H+ [cytosol] + Tetracycline [cytosol]. Tetracycline transport, no gene assigned.
- H+ [periplasm] + Uracil [periplasm] → H+ [cytosol] + Uracil [cytosol]. Uracil transport in via proton symport (periplasm), encoded by IIHBOHIA_00371. Rhea 29239, 29240; MetaNetX MNXR105148.
- H+ [periplasm] + Vanillate [periplasm] → H+ [cytosol] + Vanillate [cytosol]. Vanillateproton symport transport, encoded by IIHBOHIA_00743. MetaNetX MNXR105192.
- H+ [periplasm] + Vanillin [periplasm] → H+ [cytosol] + Vanillin [cytosol]. Vanillinproton symport transport, encoded by IIHBOHIA_00743. MetaNetX MNXR105211.
- ATP [cytosol] + H2O [cytosol] + D-Xylose [periplasm] → ADP [cytosol] + H+ [cytosol] + Phosphate [cytosol] + D-Xylose [cytosol]. D-xylose transport via ABC system (periplasm), encoded by IIHBOHIA_03334 and IIHBOHIA_03335 and IIHBOHIA_03336. Rhea 29899, 29900; MetaNetX MNXR105268.
- H+ [periplasm] + D-Xylose [periplasm] → H+ [cytosol] + D-Xylose [cytosol]. D-xylose transport in via proton symport (periplasm), encoded by IIHBOHIA_01214. Rhea 28959, 28960; MetaNetX MNXR105271.
- ATP [cytosol] + H2O [cytosol] + (2R,4S)-2-methyl-2,3,3,4-tetrahydroxytetrahydrofuran [periplasm] → ADP [cytosol] + H+ [cytosol] + (2R,4S)-2-methyl-2,3,3,4-tetrahydroxytetrahydrofuran [cytosol] + Phosphate [cytosol]. Autoinducer-2 ABC transporter, no gene assigned.
- (2R,4S)-2-methyl-2,3,3,4-tetrahydroxytetrahydrofuran [cytosol] → (2R,4S)-2-methyl-2,3,3,4-tetrahydroxytetrahydrofuran [periplasm]. Quorum signal AI-2 exporter, encoded by IIHBOHIA_02948.
- L-Arabinose [periplasm] + ATP [cytosol] + H2O [cytosol] → ADP [cytosol] + L-Arabinose [cytosol] + H+ [cytosol] + Phosphate [cytosol]. L-arabinose transport via ABC system (periplasm) (EC 3.6.3.17), encoded by IIHBOHIA_03815. MetaNetX MNXR95935.
- L-Arabinose [cytosol] + H+ [periplasm] → L-Arabinose [periplasm] + H+ [cytosol]. L-arabinose transport via proton antiport (periplasm), encoded by IIHBOHIA_01299. MetaNetX MNXR95937.
- Arsenate [periplasm] + H+ [periplasm] → Arsenate [cytosol] + H+ [cytosol]. Arsenate reversible transport via symport (periplasm), encoded by IIHBOHIA_02019. MetaNetX MNXR96074.
- Arsenate [cytosol] + Sodium [periplasm] → Arsenate [periplasm] + Sodium [cytosol]. Arsenate transporter via sodium antiport (periplasm), encoded by IIHBOHIA_03978. MetaNetX MNXR96075.
- 1,5-Diaminopentane [cytosol] + H+ [periplasm] + L-Lysine [periplasm] → 1,5-Diaminopentane [periplasm] + H+ [cytosol] + L-Lysine [cytosol]. Lysine/Cadaverine antiporter (periplasm), no gene assigned. MetaNetX MNXR96445.
- H+ [periplasm] + L-Lysine [cytosol] → H+ [cytosol] + L-Lysine [periplasm]. L-lysine transport out via proton antiport (cytoplasm to periplasm), encoded by IIHBOHIA_01918. MetaNetX MNXR101267.
- ATP [cytosol] + H2O [cytosol] + L-Lysine [periplasm] → ADP [cytosol] + H+ [cytosol] + L-Lysine [cytosol] + Phosphate [cytosol]. L-lysine transport via ABC system (periplasm) (EC 3.6.3.21), encoded by IIHBOHIA_02120 or IIHBOHIA_02746 or (IIHBOHIA_02119 and IIHBOHIA_02120) or (IIHBOHIA_02119 and IIHBOHIA_03263). Rhea 29887, 29888; MetaNetX MNXR101265.
- Cadmium [cytosol] + H+ [periplasm] + Potassium [periplasm] → Cadmium [periplasm] + H+ [cytosol] + Potassium [cytosol]. Cadmium (Cd+2) transport out via proton antiport (periplasm), encoded by IIHBOHIA_00745 or IIHBOHIA_02071. MetaNetX MNXR96498.
- Potassium [cytosol] + Ammonium [periplasm] → Potassium [periplasm] + Ammonium [cytosol]. Ammonium transport out via K+ antiport (periplasm), encoded by IIHBOHIA_02566. MetaNetX MNXR101952.
- Co2+ [cytosol] + H+ [periplasm] + Potassium [periplasm] → Co2+ [periplasm] + H+ [cytosol] + Potassium [cytosol]. Cobalt transport out via proton antiporter (periplasm), encoded by IIHBOHIA_00745 or IIHBOHIA_02071. MetaNetX MNXR96822.
- Fe2+ [cytosol] + H+ [periplasm] + Potassium [periplasm] → Fe2+ [periplasm] + H+ [cytosol] + Potassium [cytosol]. Iron(II) transport out via antiport (periplasm), encoded by IIHBOHIA_00745. MetaNetX MNXR99507.
- Fe2+ [periplasm] + GTP [cytosol] + H2O [cytosol] → Fe2+ [cytosol] + GDP [cytosol] + H+ [cytosol] + Phosphate [cytosol]. Iron (II) transport via ABC system (GTP) (periplasm), encoded by IIHBOHIA_01221. MetaNetX MNXR99502.
- ATP [cytosol] + H2O [cytosol] + Potassium [periplasm] → ADP [cytosol] + H+ [periplasm] + Potassium [cytosol] + Phosphate [cytosol]. H+/K+ gastric/non-gastric P-ATPase and ABC ATPase (periplasm) (EC 3.6.3.10, 3.6.3.12), encoded by IIHBOHIA_03241. Rhea 16777, 16778; MetaNetX MNXR100657.
- H+ [periplasm] + Potassium [periplasm] + Nickel [cytosol] → H+ [cytosol] + Potassium [cytosol] + Nickel [periplasm]. Nickel transport out via antiport (periplasm), encoded by IIHBOHIA_00745 or IIHBOHIA_02071. MetaNetX MNXR101957.
- H+ [periplasm] + Potassium [periplasm] + Zinc [cytosol] → H+ [cytosol] + Potassium [cytosol] + Zinc [periplasm]. Zinc transport out via antiport (periplasm), encoded by IIHBOHIA_00745 or IIHBOHIA_02071. MetaNetX MNXR105279.
- ATP [cytosol] + Choline [periplasm] + H2O [cytosol] → ADP [cytosol] + Choline [cytosol] + H+ [cytosol] + Phosphate [cytosol]. Choline transport via ABC system (periplasm), encoded by IIHBOHIA_03960 or (IIHBOHIA_03960 and IIHBOHIA_03961). Rhea 38715, 38716; MetaNetX MNXR96691.
- Choline [cytosol] + H+ [periplasm] → Choline [periplasm] + H+ [cytosol]. Choline transport via proton antiport (periplasm), encoded by IIHBOHIA_01150.
- Choline [periplasm] + Sodium [periplasm] → Choline [cytosol] + Sodium [cytosol]. Choline  sodium cotransport, encoded by IIHBOHIA_00512.
- ATP [cytosol] + D-Carnitine [periplasm] + H2O [cytosol] → ADP [cytosol] + D-Carnitine [cytosol] + H+ [cytosol] + Phosphate [cytosol]. D-carnitine transport via ABC system (periplasm), encoded by IIHBOHIA_00874 or IIHBOHIA_02788 or (IIHBOHIA_00874 and IIHBOHIA_02788). MetaNetX MNXR96902.
- D-Carnitine [cytosol] + L-Carnitine [periplasm] → D-Carnitine [periplasm] + L-Carnitine [cytosol]. L-carnitine/D-carnitine antiporter (periplasm), no gene assigned. MetaNetX MNXR96909.
- D Arabinose [periplasm] + ATP [cytosol] + H2O [cytosol] → ADP [cytosol] + D Arabinose [cytosol] + H+ [cytosol] + Phosphate [cytosol]. D-arabinose transport via ABC system (periplasm), encoded by IIHBOHIA_03815. MetaNetX MNXR95934.
- D Arabinose [cytosol] + H+ [periplasm] → D Arabinose [periplasm] + H+ [cytosol]. D-arabinose transport via proton antiport (periplasm), encoded by IIHBOHIA_01299. MetaNetX MNXR97149.
- ATP [cytosol] + Glycine betaine [periplasm] + H2O [cytosol] → ADP [cytosol] + Glycine betaine [cytosol] + H+ [cytosol] + Phosphate [cytosol]. Glycine betaine transport via ABC system (periplasm), encoded by IIHBOHIA_03960 or (IIHBOHIA_00874 and IIHBOHIA_02788) or (IIHBOHIA_03960 and IIHBOHIA_03961). Rhea 32783, 32784; MetaNetX MNXR100314.
- Glycine betaine [cytosol] + H+ [periplasm] → Glycine betaine [periplasm] + H+ [cytosol]. Glycine betaine transport via proton antiport (periplasm), encoded by IIHBOHIA_01150.
- Glycine betaine [periplasm] + Sodium [periplasm] → Glycine betaine [cytosol] + Sodium [cytosol]. Betaine transport  sodium symport, encoded by IIHBOHIA_00512.
- ATP [cytosol] + Reduced glutathione [cytosol] + H2O [cytosol] → ADP [cytosol] + Reduced glutathione [periplasm] + H+ [cytosol] + Phosphate [cytosol]. Glutathione export via ABC system (cytoplasm to periplasm), encoded by IIHBOHIA_01585. Rhea 29787, 29788; MetaNetX MNXR100447.
- ATP [cytosol] + Reduced glutathione [periplasm] + H2O [cytosol] → ADP [cytosol] + Reduced glutathione [cytosol] + H+ [cytosol] + Phosphate [cytosol]. Reduced glutathione via ABC system (periplasm), encoded by (IIHBOHIA_00139 and IIHBOHIA_01086 and IIHBOHIA_01286 and IIHBOHIA_01287) or (IIHBOHIA_01086 and IIHBOHIA_01226 and IIHBOHIA_01286 and IIHBOHIA_01287). Rhea 29787, 29788; MetaNetX MNXR100448.
- H+ [periplasm] + L-Homoserine [cytosol] → H+ [cytosol] + L-Homoserine [periplasm]. L-homoserineserine efflux via proton symport, encoded by IIHBOHIA_02968. Rhea 29003, 29004; MetaNetX MNXR100676.
- H+ [periplasm] + L-Homoserine [periplasm] → H+ [cytosol] + L-Homoserine [cytosol]. L homoserine via proton symport, no gene assigned.
- ATP [cytosol] + H2O [cytosol] + L-Isoleucine [periplasm] → ADP [cytosol] + H+ [cytosol] + L-Isoleucine [cytosol] + Phosphate [cytosol]. L-isoleucine transport via ABC system (periplasm), encoded by IIHBOHIA_02132 or IIHBOHIA_02746 or (IIHBOHIA_02130 and IIHBOHIA_02132) or (IIHBOHIA_02133 and IIHBOHIA_02355) or (IIHBOHIA_02129 and IIHBOHIA_02131 and IIHBOHIA_02133) or (IIHBOHIA_02130 and IIHBOHIA_02132 and IIHBOHIA_02133) or (IIHBOHIA_00750 and IIHBOHIA_02129 and IIHBOHIA_02130 and IIHBOHIA_02131) or (IIHBOHIA_02129 and IIHBOHIA_02130 and IIHBOHIA_02131 and IIHBOHIA_02132). Rhea 29819, 29820; MetaNetX MNXR100821.
- H+ [periplasm] + L-Isoleucine [cytosol] → H+ [cytosol] + L-Isoleucine [periplasm]. L-isoleucine transport out via proton antiport (periplasm), no gene assigned.
- H+ [periplasm] + Melibiose [periplasm] → H+ [cytosol] + Melibiose [cytosol]. Melibiose transport in via symport (periplasm), encoded by IIHBOHIA_01214. MetaNetX MNXR138587.
- H+ [periplasm] + Melibiose [cytosol] → H+ [cytosol] + Melibiose [periplasm]. Melibiose transport in via antiport (periplasm), encoded by IIHBOHIA_01299. MetaNetX MNXR138588.
- ATP [cytosol] + H2O [cytosol] + Protoheme [periplasm] → ADP [cytosol] + H+ [cytosol] + Protoheme [cytosol] + Phosphate [cytosol]. Protoheme transport via ABC system  periplasm to cytosol, encoded by IIHBOHIA_00252 and IIHBOHIA_00253.
- ATP [cytosol] + H2O [cytosol] + Protoheme [cytosol] → ADP [cytosol] + H+ [cytosol] + Protoheme [periplasm] + Phosphate [cytosol]. Protoheme transport via ABC system (periplasm) (EC 3.6.3.41), encoded by IIHBOHIA_00677. Rhea 19261, 19262; MetaNetX MNXR102624.
- ATP [cytosol] + H2O [cytosol] + L-Threonine [periplasm] → ADP [cytosol] + H+ [cytosol] + Phosphate [cytosol] + L-Threonine [cytosol]. L-threonine transport via ABC system (periplasm), encoded by IIHBOHIA_02132 or (IIHBOHIA_02130 and IIHBOHIA_02132) or (IIHBOHIA_02130 and IIHBOHIA_02132 and IIHBOHIA_02133) or (IIHBOHIA_00750 and IIHBOHIA_02129 and IIHBOHIA_02130 and IIHBOHIA_02131) or (IIHBOHIA_02129 and IIHBOHIA_02130 and IIHBOHIA_02131 and IIHBOHIA_02132). MetaNetX MNXR104849.
- H+ [periplasm] + L-Threonine [cytosol] → H+ [cytosol] + L-Threonine [periplasm]. L-threonine efflux transport via proton antiport (periplasm), encoded by IIHBOHIA_02968. Rhea 28995, 28996; MetaNetX MNXR104851.
- ATP [cytosol] + H2O [cytosol] + L-Valine [periplasm] → ADP [cytosol] + H+ [cytosol] + Phosphate [cytosol] + L-Valine [cytosol]. L-valine transport via ABC system (periplasm), encoded by IIHBOHIA_02132 or IIHBOHIA_02746 or (IIHBOHIA_02130 and IIHBOHIA_02132) or (IIHBOHIA_02133 and IIHBOHIA_02355) or (IIHBOHIA_02129 and IIHBOHIA_02131 and IIHBOHIA_02133) or (IIHBOHIA_02130 and IIHBOHIA_02132 and IIHBOHIA_02133) or (IIHBOHIA_00750 and IIHBOHIA_02129 and IIHBOHIA_02130 and IIHBOHIA_02131) or (IIHBOHIA_02129 and IIHBOHIA_02130 and IIHBOHIA_02131 and IIHBOHIA_02132). Rhea 29803, 29804; MetaNetX MNXR105187.
- H+ [periplasm] + L-Valine [cytosol] → H+ [cytosol] + L-Valine [periplasm]. L-valine transport out via proton antiport (periplasm), no gene assigned.